combine_halo_meta100_iJO1366_gap_fill_with_core_biomass_without_missing_genes (Halo-GEM): Cofactor and Prosthetic Group Biosynthesis
Organism: an organism that the file does not name
152 reactions and 131 genes.

1. Acyl-carrier protein synthase (ACPS1), EC 2.7.8.7
   coenzyme A + Apoprotein => adenosine 3',5'-bisphosphate + Acyl carrier protein + H+  (cytosol)
   Genes: g0276

2. 4-amino-4-deoxychorismate synthase (PABASYN-RXN), EC 2.6.1.85
   chorismate + L-glutamine => 4-amino-4-deoxychorismate + L-glutamate  (cytosol)
   Genes: g3201 and g3226

3. 4-aminobenzoate synthase (ADCLY-RXN), EC 4.1.3.38
   4-amino-4-deoxychorismate => 4-aminobenzoate + H+ + pyruvate  (cytosol)
   Genes: g0318

4. Dihydropteroate synthase (H2PTEROATESYNTH-RXN), EC 2.5.1.15
   (7,8-dihydropterin-6-yl)methyl diphosphate + 4-aminobenzoate => 7,8-dihydropteroate + diphosphate  (cytosol)
   Genes: g2288

5. Dihydrofolate synthase (DIHYDROFOLATESYNTH-RXN), EC 6.3.2.12, 6.3.2.17
   7,8-dihydropteroate + ATP + L-glutamate => ADP + 7,8-dihydrofolate monoglutamate + H+ + phosphate  (cytosol)
   Genes: g3639

6. Dihydrofolate reductase (DHFR), EC 1.5.1.3
   7,8-dihydrofolate monoglutamate + NADPH + H+ <=> NADP+ + Tetrahydrofolate  (cytosol)
   Genes: g0597

7. 1-deoxy-D-xylulose 5-phosphate synthase (DXS-RXN), EC 2.2.1.7
   D-glyceraldehyde 3-phosphate + H+ + pyruvate => CO2 + 1-deoxy-D-xylulose 5-phosphate  (cytosol)
   Genes: g1736

8. 1-deoxy-D-xylulose reductoisomerase (DXPREDISOM-RXN), EC 1.1.1.267
   1-deoxy-D-xylulose 5-phosphate + NADPH + H+ => 2-C-methyl-D-erythritol 4-phosphate + NADP+  (cytosol)
   Genes: g2465

9. 2-C-methyl-D-erythritol 4-phosphate cytidylyltransferase (2.7.7.60-RXN), EC 2.7.7.60
   2-C-methyl-D-erythritol 4-phosphate + CTP + H+ => 4-(cytidine 5'-diphospho)-2-C-methyl-D-erythritol + diphosphate  (cytosol)
   Genes: g1003

10. 4-(cytidine 5'-diphospho)-2-C-methyl-D-erythritol kinase (2.7.1.148-RXN), EC 2.7.1.148
   4-(cytidine 5'-diphospho)-2-C-methyl-D-erythritol + ATP => 2-phospho-4-(cytidine 5'-diphospho)-2-C-methyl-D-erythritol + ADP + H+  (cytosol)
   Genes: g3160

11. 2-C-methyl-D-erythritol 2,4-cyclodiphosphate synthase (RXN0-302), EC 4.6.1.12
   2-phospho-4-(cytidine 5'-diphospho)-2-C-methyl-D-erythritol => 2-C-methyl-D-erythritol-2,4-cyclodiphosphate + CMP  (cytosol)
   Genes: g1002

12. Pyridoxine 5'-phosphate synthase (PDX5PS)
   4-phosphooxy-L-threonine + 1-deoxy-D-xylulose 5-phosphate + NAD+ => CO2 + NADH + H+ + pyridoxine 5'-phosphate + phosphate + 2 H2O  (cytosol)
   Genes: g0277 and g0987

13. Pyridoxine 5'-phosphate oxidase (PNPOXI-RXN), EC 1.4.3.5
   oxygen + pyridoxine 5'-phosphate => hydrogen peroxide + pyridoxal 5'-phosphate  (cytosol)
   Genes: g3844

14. Alanine transaminase (ALATA_L2)
   L-alanine + pyridoxal 5'-phosphate => pyridoxamine 5'-phosphate + pyruvate  (cytosol)
   Genes: g2818 or g0652

15. Pyridoxamine 5'-phosphate oxidase (PMPOXI-RXN), EC 1.4.3.5
   oxygen + pyridoxamine 5'-phosphate + H2O => ammonium + hydrogen peroxide + pyridoxal 5'-phosphate  (cytosol)
   Genes: g3844

16. D-alanine transaminase (RXN0-5240)
   D-alanine + pyridoxal 5'-phosphate => pyridoxamine 5'-phosphate + pyruvate  (cytosol)
   Genes: g2359 or g0652 or g2818

17. Pyridoxal 5-phosphate phosphatase (3.1.3.74-RXN), EC 3.1.3.74
   pyridoxal 5'-phosphate + H2O => pyridoxal + phosphate  (cytosol)
   Genes: g3048

18. Thiazole phosphate synthesis (THZPSN3)
   ATP + 2-iminoacetate + 1-deoxy-D-xylulose 5-phosphate + NADPH + H+ + IscS with bound sulfur => AMP + CO2 + NADP+ + diphosphate + 4-methyl-5-(2-phosphooxyethyl)thiazole + 2 H2O + IscS sulfur acceptor protein  (cytosol)

19. ISC Cysteine desulfuration (ICYSDS)
   L-cysteine + IscS sulfur acceptor protein => L-alanine + IscS with bound sulfur  (cytosol)
   Genes: g2613

20. 8-amino-7-oxononanoate synthase (RXN-11484), EC 2.3.1.47
   L-alanine + 7-Hydroxy-7-oxoheptanoyl-[acyl-carrier protein] => 8-amino-7-oxononanoate + Acyl carrier protein + CO2  (cytosol)
   Genes: g2566

21. Adenosylmethionine-8-amino-7-oxononanoate transaminase (DAPASYN-RXN), EC 2.6.1.62
   8-amino-7-oxononanoate + S-Adenosyl-L-methionine <=> 7,8-diaminopelargonate + S-adenosyl-4-methylsulfanyl-2-oxobutanoate  (cytosol)
   Genes: g2562

22. Dethiobiotin synthase (DETHIOBIOTIN-SYN-RXN), EC 6.3.3.3
   ATP + CO2 + 7,8-diaminopelargonate => ADP + dethiobiotin + 3 H+ + phosphate  (cytosol)
   Genes: g2563

23. Biotin synthase (BTS5)
   [2Fe-2S] iron-sulfur cluster + dethiobiotin + S-Adenosyl-L-methionine => [2Fe-1S] desulfurated iron-sulfur cluster + biotin + 5'-deoxyadenosine + L-methionine + H+  (cytosol)
   Genes: g2567

24. SUF [2Fe-2S] regeneration (S2FE2SR)
   [2Fe-1S] desulfurated iron-sulfur cluster + ATP + H2O + SufBCD scaffold complex + SufSE with bound sulfur => ADP + 5 H+ + phosphate + SufBCD with bound [2Fe-2S] cluster + SufSE sulfur acceptor complex  (cytosol)
   Genes: g3316 and g3317 and g3318 and g3319 and g3858

25. SUF [2Fe-2S] Transfer (S2FE2ST)
   4 H+ + SufBCD with bound [2Fe-2S] cluster => [2Fe-2S] iron-sulfur cluster + SufBCD scaffold complex  (cytosol)
   Genes: g2612 and g3316 and g3317 and g3318

26. SUF [2Fe-2S] Synthesis (S2FE2SS)
   ATP + FADH2 + 2 Fe2+ + H2O + SufBCD scaffold complex + 2 SufSE with bound sulfur => ADP + FAD + 7 H+ + phosphate + SufBCD with bound [2Fe-2S] cluster + 2 SufSE sulfur acceptor complex  (cytosol)

27. SUF [2Fe-2S] Synthesis II (S2FE2SS2)
   ATP + FADH2 + 2 Fe2+ + H2O + SufBCD with bound [2Fe-2S] cluster + 2 SufSE with bound sulfur => ADP + FAD + 7 H+ + phosphate + SufBCD with two bound [2Fe-2S] clusters + 2 SufSE sulfur acceptor complex  (cytosol)

28. SUF [4Fe-4S] Reduction (S4FE4SR)
   FADH2 + 2 H+ + SufBCD with two bound [2Fe-2S] clusters => FAD + SufBCD with bound [4Fe-4S] cluster  (cytosol)
   Genes: g3316 and g3317 and g3318

29. SUF [4Fe-4S] Transfer (S4FE4ST)
   4 H+ + SufBCD with bound [4Fe-4S] cluster => [4Fe-4S] iron-sulfur cluster + SufBCD scaffold complex  (cytosol)
   Genes: g2612 and g3316 and g3317 and g3318

30. Lipoate synthase (LIPOS)
   [4Fe-4S] iron-sulfur cluster + NAD+ + H+ + 2 S-Adenosyl-L-methionine + Octanoate (protein bound) => [2Fe-2S] iron-sulfur cluster + 2 5'-deoxyadenosine + 2 Fe2+ + 2 L-methionine + NADH + Lipoate (protein bound)  (cytosol)
   Genes: g3568

31. 5'-deoxyadenosine nuclosidase (5DOAN)
   5'-deoxyadenosine + H2O => adenine + 5'-deoxyribose  (cytosol)
   Genes: g3916

32. Ferrochelatase (PROTOHEMEFERROCHELAT-RXN), EC 4.99.1.1
   Fe2+ + protoporphyrin IX => ferroheme b + 2 H+  (cytosol)
   Genes: g0702

33. Heme O synthase (HEMEOSYN-RXN), EC 2.5.1.-
   (2E,6E)-farnesyl diphosphate + ferroheme b + H2O => ferroheme o + diphosphate  (cytosol)
   Genes: g3728 or g2899

34. Sirohydrochlorin ferrochelatase (SIROHEME-FERROCHELAT-RXN), EC 4.99.1.4
   Fe2+ + sirohydrochlorin => 3 H+ + siroheme  (cytosol)
   Genes: g3651 or g2847

35. SUF Cysteine desulfuration (SCYSDS)
   L-cysteine + SufSE sulfur acceptor complex => L-alanine + SufSE with bound sulfur  (cytosol)
   Genes: g3319 and g3858

36. MoaD sulfuration (nadh, assumed) (MOADSUx)
   NADH + IscS with bound sulfur + MoaD Protein with bound AMP => AMP + NAD+ + IscS sulfur acceptor protein + MoaD Protein with thiocarboxylate  (cytosol)

37. Molybdopterin synthase (MPTS)
   Cu2+ + Cyclic pyranopterin monophosphate + 2 MoaD Protein with thiocarboxylate => molybdopterin + 5 H+ + 2 MoaD Protein with carboxylate  (cytosol)

38. Molybdopterin adenylyltransferase (MPTAT), EC 2.7.7.75
   ATP + molybdopterin + H+ => molybdopterin adenine dinucleotide + diphosphate  (cytosol)

39. Tungsten bispterin cofactor synthase (BWCOS)
   molybdopterin adenine dinucleotide + Tungsten binding cofactor => AMP + Cu2+ + Tungsten bispterin cofactor  (cytosol)
   Genes: g1428

40. Tungsten bispterin guanine dinucleotide synthase (single GDP) (BWCOGDS1)
   GTP + H+ + Tungsten bispterin cofactor => diphosphate + Tungsten bispterin cofactor mono-guanine dinucleotide  (cytosol)
   Genes: (g1427 and g3673) or g1427

41. Tungsten bispterin guanine dinucleotide synthase (BWCOGDS2)
   GTP + H+ + Tungsten bispterin cofactor mono-guanine dinucleotide => diphosphate + Tungsten bispterin cofactor guanine dinucleotide  (cytosol)
   Genes: (g1427 and g3673) or g1427

42. Molybdenum cofactor synthase (MOCOS)
   molybdate + molybdopterin adenine dinucleotide + 2 H+ => AMP + Cu2+ + H2O + Molybdenum cofactor  (cytosol)
   Genes: g1428

43. Bis-molybdenum cofactor synthase (BMOCOS)
   molybdopterin adenine dinucleotide + Molybdenum cofactor => AMP + bis(molybdenum cofactor) + Cu2+  (cytosol)
   Genes: g1428

44. Bis-molybdopterin guanine dinucleotide synthase (single GDP) (BMOGDS1)
   bis(molybdenum cofactor) + GTP + H+ => diphosphate + Bis-molybdopterin mono-guanine dinucleotide  (cytosol)
   Genes: (g1427 and g3673) or g1427

45. Bis-molybdopterin guanine dinucleotide synthase (BMOGDS2)
   GTP + H+ + Bis-molybdopterin mono-guanine dinucleotide => diphosphate + Bis-molybdopterin guanine dinucleotide  (cytosol)
   Genes: (g1427 and g3673) or g1427

46. Molybdopterin guanine dinucleotide synthase (MOGDS)
   GTP + H+ + Molybdenum cofactor => diphosphate + Molybdopterin guanine dinucleotide  (cytosol)
   Genes: (g1427 and g3673) or g1427

47. Tungsten pterin cofactor synthase (WCOS)
   molybdopterin adenine dinucleotide + 2 H+ + Tungstate => AMP + Cu2+ + H2O + Tungsten binding cofactor  (cytosol)
   Genes: g1428

48. Molybdopterin synthase sulfurylase (MPTSS)
   ATP + H+ + MoaD Protein with carboxylate => diphosphate + MoaD Protein with bound AMP  (cytosol)
   Genes: g3167

49. Gamma-glutamylcysteine synthetase (GLUTCYSLIG-RXN), EC 6.3.2.2
   ATP + L-cysteine + L-glutamate => ADP + gamma-L-glutamyl-L-cysteine + H+ + phosphate  (cytosol)
   Genes: g0615

50. Glutathione synthetase (GLUTATHIONE-SYN-RXN), EC 6.3.2.3
   ATP + glycine + gamma-L-glutamyl-L-cysteine => ADP + glutathione + H+ + phosphate  (cytosol)
   Genes: g1965

51. Glutathione oxidoreductase (GLUTATHIONE-REDUCT-NADPH-RXN), EC 1.8.1.7
   NADPH + glutathione disulfide + H+ <=> 2 glutathione + NADP+  (cytosol)
   Genes: g3876

52. Glutathione hydralase (periplasmic) (GTHRDHpp), EC 3.4.19.-, 3.4.19.13
   glutathione + H2O => L-cysteinylglycine + L-glutamate  (cytosol)
   Genes: g2260

53. Glutamyl-tRNA synthetase (GLUTRS), EC 6.1.1.-, 6.1.1.17, 6.1.1.24
   ATP + GLT-tRNAs + L-glutamate => AMP + diphosphate + L-Glutamyl-tRNA(Glu)  (cytosol)
   Genes: g3024

54. Glutamyl-tRNA reductase (GLUTRR), EC 1.2.1.70
   NADPH + H+ + L-Glutamyl-tRNA(Glu) => GLT-tRNAs + (S)-4-amino-5-oxopentanoate + NADP+  (cytosol)
   Genes: g3163

55. Glutamate-1-semialdehyde aminotransferase (GSAAMINOTRANS-RXN), EC 5.4.3.8
   (S)-4-amino-5-oxopentanoate <=> 5-aminolevulinate  (cytosol)
   Genes: g1908

56. Porphobilinogen synthase (PORPHOBILSYNTH-RXN), EC 4.2.1.24
   2 5-aminolevulinate => porphobilinogen + H+ + 2 H2O  (cytosol)
   Genes: g1201

57. Hydroxymethylbilane synthase (OHMETHYLBILANESYN-RXN), EC 2.5.1.61, 4.3.1.8
   4 porphobilinogen + H2O => 4 ammonium + preuroporphyrinogen  (cytosol)
   Genes: g1811

58. Uroporphyrinogen-III synthase (UROGENIIISYN-RXN), EC 4.2.1.75
   preuroporphyrinogen => uroporphyrinogen-III + H2O  (cytosol)
   Genes: g1812

59. Uroporphyrinogen methyltransferase (RXN-13403), EC 2.1.1.107
   2 S-Adenosyl-L-methionine + uroporphyrinogen-III => 2 S-adenosyl-L-homocysteine + precorrin-2 + H+  (cytosol)
   Genes: g3651 or g2847

60. Sirohydrochlorin dehydrogenase (NAD) (DIMETHUROPORDEHYDROG-RXN), EC 1.3.1.76
   precorrin-2 + NAD+ => NADH + H+ + sirohydrochlorin  (cytosol)
   Genes: g3651 or g2847

61. Uroporphyrinogen decarboxylase (uroporphyrinogen III) (UROGENDECARBOX-RXN), EC 4.1.1.37
   4 H+ + uroporphyrinogen-III => 4 CO2 + coproporphyrinogen III  (cytosol)
   Genes: g1741

62. Coproporphyrinogen oxidase (O2 required) (RXN0-1461), EC 1.3.3.3
   coproporphyrinogen III + oxygen + 2 H+ => 2 CO2 + protoporphyrinogen IX + 2 H2O  (cytosol)
   Genes: g2580

63. Oxygen Independent coproporphyrinogen-III oxidase (HEMN-RXN), EC 1.3.98.3, 1.3.99.22
   coproporphyrinogen III + 2 S-Adenosyl-L-methionine => 2 CO2 + 2 5'-deoxyadenosine + 2 L-methionine + protoporphyrinogen IX  (cytosol)
   Genes: g1919 or g1117

64. O-Phospho-4-hydroxy-L-threonine:2-oxoglutarate aminotransferase (PSERTRANSAMPYR-RXN), EC 2.6.1.52
   (3R)-3-hydroxy-2-oxo-4 phosphooxybutanoate + L-glutamate <=> 2-oxoglutarate + 4-phosphooxy-L-threonine  (cytosol)
   Genes: g0040

65. 4-Hydroxy-L-threonine synthase (4HTHRS), EC 4.2.3.-, 4.2.3.1
   4-phosphooxy-L-threonine + H2O => 4-hydroxy-L-threonine + phosphate  (cytosol)
   Genes: g2406

66. Formaldehyde dehydrogenase (FALDH2), EC 1.1.1.-, 1.1.1.284
   NAD+ + S-(hydroxymethyl)glutathione <=> S-formylglutathione + NADH + H+  (cytosol)
   Genes: g0971

67. S-Formylglutathione hydralase (S-FORMYLGLUTATHIONE-HYDROLASE-RXN), EC 3.1.2.12
   S-formylglutathione + H2O => formate + glutathione + H+  (cytosol)
   Genes: g0970

68. 4-amino-2-methyl-5-phosphomethylpyrimidine synthetase (AMPMS2)
   NAD+ + H2O + 5-amino-1-(5-phospho-D-ribosyl)imidazole => 4-amino-2-methyl-5-(phosphooxymethyl)pyrimidine + 2 formate + NADH + 3 H+  (cytosol)
   Genes: g2916

69. Phosphomethylpyrimidine kinase (PYRIMSYN3-RXN), EC 2.7.4.7
   4-amino-2-methyl-5-(phosphooxymethyl)pyrimidine + ATP => ADP + 4-amino-2-methyl-5-(diphosphooxymethyl)pyrimidine  (cytosol)
   Genes: g2152 or g1907 or g2917 or g1795

70. Aspartate 1-decarboxylase (ASP1DC), EC 4.1.1.11, 4.1.1.15
   L-aspartate + H+ => beta-alanine + CO2  (cytosol)
   Genes: g2300

71. Pantothenate synthase (PANTOATE-BETA-ALANINE-LIG-RXN), EC 6.3.2.1
   ATP + beta-alanine + (R)-pantoate => AMP + (R)-pantothenate + diphosphate + H+  (cytosol)
   Genes: g2301

72. Pantothenate kinase (PNTK), EC 2.7.1.33
   ATP + (R)-pantothenate => (R)-4'-phosphopantothenate + ADP + H+  (cytosol)

73. Phosphopantothenate-cysteine ligase (P-PANTOCYSLIG-RXN), EC 6.3.2.5
   (R)-4'-phosphopantothenate + CTP + L-cysteine => CMP + diphosphate + H+ + (R)-4'-phosphopantothenoyl-L-cysteine  (cytosol)
   Genes: g2442

74. Phosphopantothenoylcysteine decarboxylase (P-PANTOCYSDECARB-RXN), EC 4.1.1.36
   H+ + (R)-4'-phosphopantothenoyl-L-cysteine => CO2 + 4'-phosphopantetheine  (cytosol)
   Genes: g2442

75. Pantetheine-phosphate adenylyltransferase (PANTEPADENYLYLTRAN-RXN), EC 2.7.7.3
   ATP + 4'-phosphopantetheine + H+ => 3'-dephospho-CoA + diphosphate  (cytosol)
   Genes: g1222

76. Dephospho-CoA kinase (DEPHOSPHOCOAKIN-RXN), EC 2.7.1.24
   ATP + 3'-dephospho-CoA => ADP + coenzyme A + H+  (cytosol)
   Genes: g0029

77. L-aspartate oxidase (ASPO5), EC 1.5.99.-
   fumarate + L-aspartate => H+ + succinate + Iminoaspartate  (cytosol)
   Genes: g3240

78. Quinolinate synthase (QULNS), EC 2.5.1.72
   glycerone phosphate + Iminoaspartate => phosphate + quinolinate + 2 H2O  (cytosol)
   Genes: g1172

79. Nicotinate-nucleotide diphosphorylase (carboxylating) (QUINOPRIBOTRANS-RXN), EC 2.4.2.19
   2 H+ + 5-phospho-alpha-D-ribose 1-diphosphate + quinolinate => CO2 + beta-nicotinate D-ribonucleotide + diphosphate  (cytosol)
   Genes: g1145

80. Nicotinate-nucleotide dimethylbenzimidazole phosphoribosyltransferase (NNDMBRT), EC 2.4.2.21
   5,6-dimethylbenzimidazole + beta-nicotinate D-ribonucleotide => N1-(5-Phospho-alpha-D-ribosyl)-5,6-dimethylbenzimidazole + nicotinate + H+  (cytosol)
   Genes: g3435

81. L-aspartate oxidase (ASPO4)
   Menaquinone 8 + L-aspartate => H+ + menaquinol-8 + Iminoaspartate  (cytosol)
   Genes: g3240

82. L-aspartate oxidase (ASPO6), EC 1.4.3.16
   L-aspartate + oxygen => hydrogen peroxide + H+ + Iminoaspartate  (cytosol)
   Genes: g3240

83. L-aspartate oxidase (ASPO3)
   L-aspartate + Ubiquinone-8 => ubiquinol-8 + H+ + Iminoaspartate  (cytosol)
   Genes: g3240

84. Cobinamide adenyltransferase (BTUR2-RXN), EC 2.5.1.17
   ATP + Cobinamide + H+ <=> adenosylcobinamide + triphosphate  (cytosol)
   Genes: g3456 or g0424

85. Cob(I)alamin adenosyltransferase (CBLAT), EC 2.5.1.17
   ATP + Cbl + H+ <=> adenosylcobalamin + triphosphate  (cytosol)
   Genes: g0424

86. 7-cyano-7-carbaguanine synthase (RXN-12093), EC 6.3.4.20
   ammonium + ATP + 7-carboxy-7-deazaguanine => preQ0 + ADP + H+ + phosphate + H2O  (cytosol)
   Genes: g3695

87. 7-cyano-7-deazaguanine reductase (RXN0-4022), EC 1.7.1.13
   preQ0 + 2 NADPH + 3 H+ => preQ1 + 2 NADP+  (cytosol)
   Genes: g3108

88. Cyclic pyranopterin monophosphate synthase (CPMPS), EC 4.1.99.18
   GTP + H2O => diphosphate + Cyclic pyranopterin monophosphate  (cytosol)
   Genes: g0141 and g3674

89. 3,4-Dihydroxy-2-butanone-4-phosphate synthase (DB4PS), EC 4.1.99.12
   D-ribulose 5-phosphate => formate + H+ + 3,4-dihydroxy-2-butanone 4-phosphate  (cytosol)
   Genes: g0632

90. Riboflavin synthase (RBFSa), EC 2.5.1.78, 2.5.1.9
   5-amino-6-(D-ribitylamino)uracil + 3,4-dihydroxy-2-butanone 4-phosphate => 6,7-dimethyl-8-(1-D-ribityl)lumazine + phosphate + 2 H2O  (cytosol)
   Genes: g3666

91. Riboflavin synthase (RIBOFLAVIN-SYN-RXN), EC 2.5.1.9
   2 6,7-dimethyl-8-(1-D-ribityl)lumazine => 5-amino-6-(D-ribitylamino)uracil + riboflavin  (cytosol)
   Genes: g0631 or g3666

92. Flavin reductase (FLVR), EC 1.5.1.30, 1.5.1.41
   NADPH + H+ + riboflavin => Reduced riboflavin + NADP+  (cytosol)
   Genes: g2481

93. Flavin reductase (NAD) (FLVRx), EC 1.5.1.36, 1.5.1.41
   NADH + H+ + riboflavin => Reduced riboflavin + NAD+  (cytosol)
   Genes: g2481

94. Riboflavin kinase (RIBOFLAVINKIN-RXN), EC 2.7.1.26
   ATP + riboflavin => ADP + FMN + H+  (cytosol)
   Genes: g1339

95. FMN reductase (RXN-9510), EC 1.5.1.-, 1.5.1.36, 1.5.1.39, 1.5.1.41, 1.5.1.42
   FMN + NADH + H+ => FMNH2 + NAD+  (cytosol)
   Genes: g2481

96. FMN reductase (RXN-12444), EC 1.5.1.-, 1.5.1.38, 1.5.1.39
   FMN + NADPH + H+ => FMNH2 + NADP+  (cytosol)
   Genes: g2481 or g0801

97. FMN adenylyltransferase (FADSYN-RXN), EC 2.7.7.2
   ATP + FMN + H+ => FAD + diphosphate  (cytosol)
   Genes: g1339

98. 1,4-dihydroxy-2-napthoyl-CoA thioesterase (DHNCOAT)
   1,4-dihydroxy-2-napthoyl-CoA + H2O => coenzyme A + 1,4-dihydroxy-2-naphthoate + H+  (cytosol)
   Genes: g3893

99. 1,4-dihydroxy-2-naphthoate octaprenyltransferase (DMK-RXN), EC 2.5.1.74
   1,4-dihydroxy-2-naphthoate + all-trans-octaprenyl diphosphate + H+ => CO2 + demethylmenaquinol-8 + diphosphate  (cytosol)
   Genes: g0140

100. S-adenosylmethione:2-demthylmenaquinole methyltransferase (menaquinone 8) (ADOMET-DMK-METHYLTRANSFER-RXN), EC 2.1.1.163
   demethylmenaquinol-8 + S-Adenosyl-L-methionine => S-adenosyl-L-homocysteine + H+ + menaquinol-8  (cytosol)
   Genes: g1193

101. 1-hydroxy-2-methyl-2-(E)-butenyl 4-diphosphate reductase (dmpp) (DMPPS), EC 1.17.1.2
   (E)-4-hydroxy-3-methylbut-2-en-1-yl diphosphate + NADH + H+ => dimethylallyl diphosphate + NAD+ + H2O  (cytosol)
   Genes: g1335

102. Dimethylallyltranstransferase (GPPSYN-RXN), EC 2.5.1.1
   dimethylallyl diphosphate + isopentenyl diphosphate => geranyl diphosphate + diphosphate  (cytosol)
   Genes: g1735

103. Geranyltranstransferase (FPPSYN-RXN), EC 2.5.1.10
   isopentenyl diphosphate + geranyl diphosphate => (2E,6E)-farnesyl diphosphate + diphosphate  (cytosol)
   Genes: g1735

104. Octaprenyl pyrophosphate synthase (RXN-8992), EC 2.5.1.90
   5 isopentenyl diphosphate + (2E,6E)-farnesyl diphosphate => all-trans-octaprenyl diphosphate + 5 diphosphate  (cytosol)
   Genes: g2227

105. Hydroxybenzoate octaprenyltransferase (HBZOPT), EC 2.5.1.39
   4-Hydroxybenzoate + all-trans-octaprenyl diphosphate => 3-octaprenyl-4-hydroxybenzoate + diphosphate  (cytosol)
   Genes: g1846

106. Octaprenyl-hydroxybenzoate decarboxylase (3-OCTAPRENYL-4-OHBENZOATE-DECARBOX-RXN), EC 4.1.1.98
   3-octaprenyl-4-hydroxybenzoate + H+ => 2-octaprenylphenol + CO2  (cytosol)
   Genes: g2480 and g3552

107. 2-Octaprenylphenol hydroxylase (OPHHX)
   2-octaprenylphenol + 0.5 oxygen => 3-(all-trans-octaprenyl)benzene-1,2-diol  (cytosol)
   Genes: g1195

108. 2-octaprenyl-6-hydroxyphenol methylase (2-OCTAPRENYL-6-OHPHENOL-METHY-RXN), EC 2.1.1.222
   3-(all-trans-octaprenyl)benzene-1,2-diol + S-Adenosyl-L-methionine => 2-methoxy-6-(all-trans-octaprenyl)phenol + S-adenosyl-L-homocysteine + H+  (cytosol)
   Genes: g3884

109. 2-octaprenyl-6-methoxyphenol hydroxylase (OMPHHX)
   2-methoxy-6-(all-trans-octaprenyl)phenol + 0.5 oxygen => 2-Octaprenyl-6-methoxy-1,4-benzoquinol  (cytosol)
   Genes: g1955

110. 2-Octaprenyl-6-methoxy-benzoquinol methylase (OMBZLM), EC 2.1.1.201
   2-Octaprenyl-6-methoxy-1,4-benzoquinol + S-Adenosyl-L-methionine => 2-Octaprenyl-3-methyl-6-methoxy- 1,4-benzoquinol + S-adenosyl-L-homocysteine + H+  (cytosol)
   Genes: g1193

111. 2-Octaprenyl-3-methyl-6-methoxy-1,4-benzoquinol hydroxylase (OMMBLHX)
   2-Octaprenyl-3-methyl-6-methoxy- 1,4-benzoquinol + 0.5 oxygen => 3-demethylubiquinol-8  (cytosol)
   Genes: g2662

112. 3-Dimethylubiquinonol 3-methyltransferase (DHHB-METHYLTRANSFER-RXN), EC 2.1.1.64
   3-demethylubiquinol-8 + S-Adenosyl-L-methionine => S-adenosyl-L-homocysteine + ubiquinol-8 + H+  (cytosol)
   Genes: g3884

113. Undecaprenyl diphosphate synthase (UDCPDPS), EC 2.5.1.-, 2.5.1.31
   8 isopentenyl diphosphate + (2E,6E)-farnesyl diphosphate => Undecaprenyl diphosphate + 8 diphosphate  (cytosol)
   Genes: g2463

114. 1-hydroxy-2-methyl-2-(E)-butenyl 4-diphosphate reductase (ipdp) (IPDPS), EC 1.17.1.2
   (E)-4-hydroxy-3-methylbut-2-en-1-yl diphosphate + NADH + H+ => isopentenyl diphosphate + NAD+ + H2O  (cytosol)
   Genes: g1335

115. 1-Deoxy-D-xylulose kinase (DXYLK), EC 2.7.1.-
   ATP + 1-deoxy-D-xylulose => ADP + 1-deoxy-D-xylulose 5-phosphate + H+  (cytosol)
   Genes: g3007

116. Erythrose 4-phosphate dehydrogenase (ERYTH4PDEHYDROG-RXN), EC 1.2.1.72
   D-erythrose 4-phosphate + NAD+ + H2O <=> 4-phospho-D-erythronate + NADH + 2 H+  (cytosol)
   Genes: g1979 or g3401

117. Erythronate 4-phosphate (4per) dehydrogenase (ERYTHRON4PDEHYDROG-RXN), EC 1.1.1.290
   4-phospho-D-erythronate + NAD+ <=> (3R)-3-hydroxy-2-oxo-4 phosphooxybutanoate + NADH + H+  (cytosol)
   Genes: g3099

118. FAD reductase (FADRx), EC 1.5.1.36, 1.5.1.37, 1.5.1.45
   FAD + NADH + H+ => FADH2 + NAD+  (cytosol)
   Genes: g2481

119. Fe(III) reduction (FE3Ri)
   FADH2 + 2 Fe3+ => FAD + 2 Fe2+ + 2 H+  (cytosol)
   Genes: g2481

120. GDP diphosphokinase (GDPPYPHOSKIN-RXN), EC 2.7.6.5
   ATP + GDP => AMP + ppGpp + H+  (cytosol)
   Genes: g1858 or g0272 or g1857

121. GTP diphosphokinase (GTPPYPHOSKIN-RXN), EC 2.7.6.5
   ATP + GTP => AMP + pppGpp + H+  (cytosol)
   Genes: g0272

122. GTP cyclohydrolase I (GTP-CYCLOHYDRO-I-RXN), EC 3.5.4.16
   GTP + H2O => 7,8-dihydroneopterin 3'-triphosphate + formate + H+  (cytosol)
   Genes: g0085

123. Dihydroneopterin triphosphate pyrophosphatase (DNTPPA), EC 3.6.1.67
   7,8-dihydroneopterin 3'-triphosphate + H2O => Dihydroneopterin monophosphate + diphosphate + H+  (cytosol)

124. Dihydroneopterin monophosphate dephosphorylase (DNMPPA), EC 3.6.1.-
   Dihydroneopterin monophosphate + H2O => Dihydroneopterin + phosphate  (cytosol)

125. Dihydroneopterin aldolase reversible (DHNPA2r), EC 4.1.2.25
   Dihydroneopterin <=> 6-(hydroxymethyl)-7,8-dihydropterin + glycolaldehyde  (cytosol)
   Genes: g0981

126. 6-hydroxymethyl-dihydropterin pyrophosphokinase (H2PTERIDINEPYROPHOSPHOKIN-RXN), EC 2.7.6.3
   6-(hydroxymethyl)-7,8-dihydropterin + ATP => AMP + (7,8-dihydropterin-6-yl)methyl diphosphate + H+  (cytosol)
   Genes: g2303

127. Dihydroneopterin epimerase (DHNPTE)
   Dihydroneopterin <=> Dihydromonapterin  (cytosol)
   Genes: g0981

128. GTP cyclohydrolase II (25drapp) (GTP-CYCLOHYDRO-II-RXN), EC 3.5.4.25
   GTP + 3 H2O => 2,5-diamino-6-(5-phospho-D-ribosylamino)pyrimidin-4(3H)-one + formate + diphosphate + 2 H+  (cytosol)
   Genes: g0632 or g1740 or g2948

129. Diaminohydroxyphosphoribosylaminopryrimidine deaminase (25drapp) (RIBOFLAVINSYNDEAM-RXN), EC 3.5.4.26
   2,5-diamino-6-(5-phospho-D-ribosylamino)pyrimidin-4(3H)-one + H+ + H2O => ammonium + 5-amino-6-(5-phospho-D-ribosylamino)uracil  (cytosol)
   Genes: g0633

130. 5-amino-6-(5-phosphoribosylamino)uracil reductase (RIBOFLAVINSYNREDUC-RXN), EC 1.1.1.193
   5-amino-6-(5-phospho-D-ribosylamino)uracil + NADPH + H+ => 5-amino-6-(5-phospho-D-ribitylamino)uracil + NADP+  (cytosol)
   Genes: g0633

131. Hydroxyethylthiazole kinase (THIAZOLSYN3-RXN), EC 2.7.1.50
   ATP + 5-(2-hydroxyethyl)-4-methylthiazole => ADP + H+ + 4-methyl-5-(2-phosphooxyethyl)thiazole  (cytosol)
   Genes: g2153

132. Hydroxymethylpyrimidine kinase (ATP) (OHMETPYRKIN-RXN), EC 2.7.1.49
   ATP + 4-amino-2-methyl-5-pyrimidinemethanol => ADP + 4-amino-2-methyl-5-(phosphooxymethyl)pyrimidine + H+  (cytosol)
   Genes: g2152 or g1907 or g2917 or g1795

133. Lipoyl(octanoyl) transferase (LIPOCT)
   H+ + Octanoyl-ACP (n-C8:0ACP) => Acyl carrier protein + Octanoate (protein bound)  (cytosol)
   Genes: g3567

134. Malonyl-CoA methyltransferase (MALCOAMT)
   malonyl-CoA + S-Adenosyl-L-methionine => S-adenosyl-L-homocysteine + Malonyl-CoA methyl ester  (cytosol)
   Genes: g2564

135. 3-Oxo-glutaryl-[ACP] methyl ester synthase (OGMEACPS)
   Malonyl-CoA methyl ester + Malonyl-acyl-carrierprotein- + H+ => CO2 + coenzyme A + 3-Oxo-glutaryl-[acyl-carrier protein] methyl ester  (cytosol)
   Genes: g3259

136. 3-Oxo-glutaryl-[ACP] methyl ester reductase (OGMEACPR)
   NADPH + H+ + 3-Oxo-glutaryl-[acyl-carrier protein] methyl ester => 3-Hydroxyglutaryl-ACP-methyl-ester + NADP+  (cytosol)
   Genes: g0321

137. 3-Oxo-glutaryl-[ACP] methyl ester dehydratase (RXN-11477), EC 4.2.1.59
   3-Hydroxyglutaryl-ACP-methyl-ester => Enoylglutaryl-ACP-methyl-esters + H2O  (cytosol)
   Genes: g2471

138. Enoylglutaryl-[ACP] methyl ester reductase (EGMEACPR), EC 1.3.1.10
   Enoylglutaryl-ACP-methyl-esters + NADPH + H+ => Glutaryl-ACP-methyl-esters + NADP+  (cytosol)
   Genes: g0106

139. 3-Oxo-pimeloyl-[ACP] methyl ester synthase (OPMEACPS)
   Glutaryl-ACP-methyl-esters + Malonyl-acyl-carrierprotein- + H+ => Acyl carrier protein + CO2 + 3-Oxo-pimeloyl-[acyl-carrier protein] methyl ester  (cytosol)
   Genes: g2077

140. 3-Oxo-pimeloyl-[ACP] methyl ester reductase (OPMEACPR)
   NADPH + H+ + 3-Oxo-pimeloyl-[acyl-carrier protein] methyl ester => 3-hydroxypimeloyl-ACP-methyl-esters + NADP+  (cytosol)
   Genes: g0321

141. 3-Oxo-pimeloyl-[ACP] methyl ester dehydratase (RXN-11481), EC 4.2.1.59
   3-hydroxypimeloyl-ACP-methyl-esters => Enoylpimeloyl-ACP-methyl-esters + H2O  (cytosol)
   Genes: g2471

142. Enoylpimeloyl-[ACP] methyl ester reductase (EPMEACPR), EC 1.3.1.10
   Enoylpimeloyl-ACP-methyl-esters + NADPH + H+ => NADP+ + O-[S-(6-methoxycarbonylhexanoyl)pantetheine-4'-phosphoryl]-L-serine(1-) residue  (cytosol)
   Genes: g0106

143. Pimeloyl-[ACP] methyl ester esterase (RXN-11483), EC 3.1.1.85
   O-[S-(6-methoxycarbonylhexanoyl)pantetheine-4'-phosphoryl]-L-serine(1-) residue + H2O => methanol + 7-Hydroxy-7-oxoheptanoyl-[acyl-carrier protein]  (cytosol)
   Genes: g2565

144. 3-methyl-2-oxobutanoate hydroxymethyltransferase (MOHMT), EC 2.1.2.11
   3-methyl-2-oxobutanoate + 5-10-Methylenetetrahydrofolate + H2O => 2-dehydropantoate + Tetrahydrofolate  (cytosol)
   Genes: g2302

145. 2-dehydropantoate 2-reductase (DPR), EC 1.1.1.169
   2-dehydropantoate + NADPH + H+ => (R)-pantoate + NADP+  (cytosol)
   Genes: g0241 or g1281

146. NAD diphosphatase (NADDP), EC 3.6.1.22, 3.6.1.9
   NAD+ + H2O => AMP + beta-nicotinamide D-ribonucleotide + 2 H+  (cytosol)
   Genes: g3778 or g2719

147. Nicotinamide-nucleotide adenylyltransferase (2.7.7.1-RXN), EC 2.7.7.1, 2.7.7.18
   ATP + beta-nicotinamide D-ribonucleotide + H+ => NAD+ + diphosphate  (cytosol)
   Genes: g3558 or g3902

148. NAD kinase (NAD-KIN-RXN), EC 2.7.1.23
   ATP + NAD+ => ADP + NADP+ + H+  (cytosol)
   Genes: g3337

149. Thiamine-phosphate kinase (THI-P-KIN-RXN), EC 2.7.4.16
   ATP + thiamine phosphate => ADP + thiamine diphosphate  (cytosol)
   Genes: g0629

150. Tyrosine lyase (TYRL), EC 4.1.99.19
   NADPH + S-Adenosyl-L-methionine + L-tyrosine => 5'-deoxyadenosine + P-Cresol + 2-iminoacetate + L-methionine + NADP+ + H+  (cytosol)
   Genes: g1775

151. NAD synthase (nh3) (NADS1), EC 6.3.1.5, 6.3.5.1
   ammonium + ATP + nicotinate adenine dinucleotide => AMP + NAD+ + diphosphate + H+  (cytosol)

152. Chorismate pyruvate lyase (CHRPL), EC 4.1.3.40
   chorismate => 4-Hydroxybenzoate + pyruvate  (cytosol)